One subsystem of Lactobacillus delbrueckii subsp. lactis DSM 20072 (Tjmoutinho/Lactobacillus), a genome-scale metabolic model of Lactobacillus delbrueckii subsp. lactis DSM 20072: 40 reactions and 39 genes.
The model file names no subsystems; reactions are grouped by the subsystem or pathway that their identifiers have in BiGG, VMH, KEGG or MetaCyc, so a group may be only a fragment of its pathway.

- ATP + CMP + H+ <-> ADP + CDP in the cytosol. ATP:CMP phosphotransferase (EC 2.7.4.14, 2.7.4.25), encoded by 888027_._8_._peg_._1131.
- ATP + H+ + dCMP <-> ADP + dCDP in the cytosol. ATP:dCMP phosphotransferase (EC 2.7.4.14, 2.7.4.25), encoded by 888027_._8_._peg_._1131.
- H2O + dCMP -> Phosphate + Deoxycytidine in the cytosol. 2'-Deoxycytidine 5'-monophosphate phosphohydrolase (EC 3.1.3.-, 3.1.3.5), encoded by 888027_._8_._peg_._1611.
- H2O + H+ + Deoxycytidine -> NH3 + Deoxyuridine in the cytosol. Deoxycytidine aminohydrolase (EC 3.5.4.14, 3.5.4.5), encoded by 888027_._8_._peg_._1486 or 888027_._8_._peg_._1652.
- ATP + Deoxyuridine <-> ADP + H+ + dUMP in the cytosol. ATP:deoxyuridine 5'-phosphotransferase (EC 2.7.1.21), encoded by 888027_._8_._peg_._976.
- 2 H2O + dCTP <-> PPi + NH3 + H+ + dUMP in the cytosol. dCTP aminohydrolase (dUMP-forming) (EC 3.5.4.30), encoded by 888027_._8_._peg_._1486.
- ATP + H+ + dUMP <-> ADP + dUDP in the cytosol. ATP:dUMP phosphotransferase (EC 2.7.4.4, 2.7.4.9), encoded by 888027_._8_._peg_._1643.
- H2O + dUMP -> Phosphate + Deoxyuridine in the cytosol. 2'-Deoxyuridine 5'-monophosphate phosphohydrolase (EC 3.1.3.5), encoded by 888027_._8_._peg_._1611.
- 5-10-Methylenetetrahydrofolate + dUMP -> dTMP + Dihydrofolate in the cytosol. 5,10-Methylenetetrahydrofolate:dUMP C-methyltransferase (EC 2.1.1.45), encoded by 888027_._8_._peg_._1069.
- H2O + dTMP -> Phosphate + Thymidine in the cytosol. Thymidylate 5'-phosphohydrolase (EC 3.1.3.35, 3.1.3.5), encoded by 888027_._8_._peg_._1611.
- ATP + Thymidine <-> ADP + H+ + dTMP in the cytosol. ATP:thymidine 5'-phosphotransferase (EC 2.7.1.21), encoded by 888027_._8_._peg_._976.
- ATP + H+ + dTMP <-> ADP + dTDP in the cytosol. ATP:dTMP phosphotransferase (EC 2.7.4.12, 2.7.4.13, 2.7.4.9), encoded by 888027_._8_._peg_._1847.
- H2O + H+ + dCMP -> NH3 + dUMP in the cytosol. dCMP aminohydrolase (EC 3.5.4.12), encoded by 888027_._8_._peg_._624.
- PRPP + Orotate -> PPi + H+ + Orotidylic acid in the cytosol. Orotidine-5'-phosphate:diphosphate phospho-alpha-D-ribosyl-transferase (EC 2.4.2.10), encoded by 888027_._8_._peg_._1771 or 888027_._8_._peg_._1668.
- H+ + Orotidylic acid -> CO2 + UMP in the cytosol. orotidine-5'-phosphate carboxy-lyase (UMP-forming) (EC 4.1.1.23), encoded by 888027_._8_._peg_._1770.
- H2O + UMP -> Phosphate + Uridine in the cytosol. Uridine 5'-monophosphate phosphohydrolase (EC 3.1.3.5), encoded by 888027_._8_._peg_._1611.
- Phosphate + Uridine <-> Uracil + Ribose 1-phosphate in the cytosol. Uridine:phosphate alpha-D-ribosyltransferase (EC 2.4.2.2, 2.4.2.3), encoded by 888027_._8_._peg_._593 or 888027_._8_._peg_._594 or 888027_._8_._peg_._595.
- Uracil + ribose-5-phosphate -> H2O + Pseudouridine 5'-phosphate in the cytosol. uracil hydro-lyase (adding D-ribose 5-phosphate;pseudouridine-5'-phosphate-forming) (EC 3.2.-.-, 4.2.1.70), encoded by 888027_._8_._peg_._1003 and 888027_._8_._peg_._1128 and 888027_._8_._peg_._1302.
- Uracil + PRPP -> PPi + H+ + UMP in the cytosol. UMP:diphosphate phospho-alpha-D-ribosyltransferase (EC 2.4.2.9), encoded by 888027_._8_._peg_._1854 and 888027_._8_._peg_._980.
- GTP + Uridine <-> GDP + H+ + UMP in the cytosol. GTP:uridine 5'-phosphotransferase (EC 2.7.1.48), encoded by 888027_._8_._peg_._805 or 888027_._8_._peg_._806.
- ATP + H+ + UMP <-> ADP + UDP in the cytosol. ATP:UMP phosphotransferase (EC 2.7.4.14, 2.7.4.22, 2.7.4.4), encoded by 888027_._8_._peg_._700 or 888027_._8_._peg_._1643.
- ATP + Uridine <-> ADP + H+ + UMP in the cytosol. ATP:uridine 5'-phosphotransferase (EC 2.7.1.48), encoded by 888027_._8_._peg_._805 or 888027_._8_._peg_._806.
- ITP + Uridine <-> H+ + IDP + UMP in the cytosol. ITP:uridine 5'-phosphotransferase (EC 2.7.1.48), encoded by 888027_._8_._peg_._805 or 888027_._8_._peg_._806.
- ITP + Cytidine <-> CMP + H+ + IDP in the cytosol. ITP:cytidine 5'-phosphotransferase (EC 2.7.1.48), encoded by 888027_._8_._peg_._1131.
- H2O + S-Dihydroorotate <-> H+ + N-Carbamoyl-L-aspartate in the cytosol. (S)-Dihydroorotate amidohydrolase (EC 3.5.2.3), encoded by 888027_._8_._peg_._1323.
- H2O + 2',3'-Cyclic CMP -> H+ + 3'-CMP in the cytosol. 2',3'-Cyclic CMP 3'-nucleotidohydrolase (EC 3.1.4.16), encoded by 888027_._8_._peg_._1108.
- H2O + CMP -> Phosphate + Cytidine in the cytosol. Cytidine-5'-monophosphate phosphohydrolase (EC 3.1.3.5, 3.1.3.91), encoded by 888027_._8_._peg_._1611.
- GTP + Cytidine <-> GDP + CMP + H+ in the cytosol. GTP:cytidine 5'-phosphotransferase (EC 2.7.1.-, 2.7.1.48), encoded by 888027_._8_._peg_._805 or 888027_._8_._peg_._806.
- ATP + Cytidine <-> ADP + CMP + H+ in the cytosol. ATP:cytidine 5'-phosphotransferase (EC 2.7.1.-, 2.7.1.213, 2.7.1.48), encoded by 888027_._8_._peg_._805 or 888027_._8_._peg_._806.
- UTP + Cytidine <-> UDP + CMP + H+ in the cytosol. UTP:cytidine 5'-phosphotransferase (EC 2.7.1.48), encoded by 888027_._8_._peg_._805 or 888027_._8_._peg_._806.
- H2O + H+ + Cytidine -> NH3 + Uridine in the cytosol. Cytidine aminohydrolase (EC 3.5.4.5), encoded by 888027_._8_._peg_._1486 or 888027_._8_._peg_._1652.
- H2O + 2',3'-Cyclic UMP -> H+ + 3'-UMP in the cytosol. 2',3'-Cyclic UMP 3'-nucleotidohydrolase (EC 3.1.4.16), encoded by 888027_._8_._peg_._1108.
- H2O + ATP + L-Glutamine + UTP -> ADP + Phosphate + L-Glutamate + CTP + 2 H+ in the cytosol. UTP:L-glutamine amido-ligase (ADP-forming) (EC 6.3.4.2), encoded by 888027_._8_._peg_._639 or 888027_._8_._peg_._1150.
- CTP + trdrd -> H2O + dCTP + trdox in the cytosol. 2'-Deoxyuridine 5'-triphosphate:oxydized-thioredoxin 2'-oxidoreductase (EC 1.17.4.2), encoded by 888027_._8_._peg_._1957.
- NADPH + H+ + trdox <-> NADP + trdrd in the cytosol. NADPH:oxidized-thioredoxin oxidoreductase (EC 1.6.4.5, 1.8.1.9), encoded by 888027_._8_._peg_._1800 or 888027_._8_._peg_._901.
- UTP + trdrd -> H2O + dUTP + trdox in the cytosol. 2'-Deoxyuridine 5'-triphosphate:oxydized-thioredoxin 2'-oxidoreductase (EC 1.17.4.2), encoded by 888027_._8_._peg_._1957.
- H2O + dUTP -> PPi + 2 H+ + dUMP in the cytosol. dUTP nucleotidohydrolase (EC 3.6.1.19, 3.6.1.23), encoded by 888027_._8_._peg_._536 or 888027_._8_._peg_._875.
- ATP + NH3 + UTP <-> ADP + Phosphate + CTP + 2 H+ in the cytosol. UTP:ammonia ligase(ADP-forming) (EC 6.3.4.2), encoded by 888027_._8_._peg_._639 or 888027_._8_._peg_._1150.
- H2O + 2 ATP + L-Glutamine + H2CO3 -> 2 ADP + Phosphate + L-Glutamate + 2 H+ + Carbamoylphosphate in the cytosol. hydrogen-carbonate:L-glutamine amido-ligase (ADP-forming, carbamate-phosphorylating) (EC 6.3.5.5), encoded by (888027_._8_._peg_._1303 or 888027_._8_._peg_._1362) and (888027_._8_._peg_._1304 or 888027_._8_._peg_._1361 or 888027_._8_._peg_._753 or 888027_._8_._peg_._754).
- L-Aspartate + Carbamoylphosphate -> Phosphate + H+ + N-Carbamoyl-L-aspartate in the cytosol. Carbamoyl-phosphate:L-aspartate carbamoyltransferase (EC 2.1.3.2), encoded by 888027_._8_._peg_._1322.

Subsystem: Pyrimidine metabolism